Alanine, aspartate and glutamate metabolism in Staphylococcus warneri
Subsystem of Staphylococcus_warneri (RamanLab/Metabolic-Modelling-of-the-ISS-Microbiome), a genome-scale metabolic model of Staphylococcus warneri. It holds 10 reactions and 11 genes.
The model file names no subsystems; reactions are grouped by the subsystem or pathway that their identifiers have in BiGG, VMH, KEGG or MetaCyc, so a group may be only a fragment of its pathway.

1. (S)-1-pyrroline-5-carboxylate:NAD+ oxidoreductase, EC 1.5.1.12
   2 H2O + NAD + 1-Pyrroline-5-carboxylate <=> NADH + L-Glutamate + H+  (cytosol)
   Genes: pruA
   Rhea 16420, 24893; KEGG R00707; MetaNetX MNXR138985, MNXR102301

2. L-Glutamate:NAD+ oxidoreductase (deaminating), EC 1.4.1.3, 1.4.1.4, 1.4.1.2
   H2O + NAD + L-Glutamate <=> NADH + NH3 + 2-Oxoglutarate + H+  (cytosol)
   Genes: D3P10_RS09595
   Rhea 15136; KEGG R00243; MetaNetX MNXR100085

3. L-Aspartate:2-oxoglutarate aminotransferase, EC 2.6.1.1
   2-Oxoglutarate + L-Aspartate <=> L-Glutamate + Oxaloacetate  (cytosol)
   Genes: D3P10_RS04455
   Rhea 21827; KEGG R00355; MetaNetX MNXR96079

4. L-Glutamate:ammonia ligase (ADP-forming), EC 6.3.1.2
   ATP + NH3 + L-Glutamate => ADP + Phosphate + L-Glutamine + H+  (cytosol)
   Genes: glnA
   Rhea 16172; KEGG R00253; MetaNetX MNXR100024

5. L-Glutamate:NADP+ oxidoreductase (transaminating), EC 1.4.1.13
   NADP + 2 L-Glutamate <=> NADPH + 2-Oxoglutarate + L-Glutamine + H+  (cytosol)
   Genes: gltB and D3P10_RS11725 and D3P10_RS01300
   Rhea 15503, 15504; KEGG R00114; MetaNetX MNXR100291

6. L-aspartate:L-glutamine amido-ligase (AMP-forming), EC 6.3.5.4
   ATP + L-Glutamine + H2O + L-Aspartate => L-Asparagine + PPi + AMP + 2 H+ + L-Glutamate  (cytosol)
   Rhea 12231, 12229; KEGG R00578; MetaNetX MNXR96059

7. L-Asparagine amidohydrolase, EC 3.5.1.1, 3.5.1.38
   H2O + L-Asparagine => NH3 + L-Aspartate  (cytosol)
   Genes: D3P10_RS06620
   Rhea 21019, 21017; KEGG R00485; MetaNetX MNXR96056

8. L-Citrulline:L-aspartate ligase (AMP-forming), EC 6.3.4.5
   ATP + L-Aspartate + Citrulline <=> PPi + AMP + 2 H+ + L-Argininosuccinate  (cytosol)
   Genes: D3P10_RS09570
   Rhea 10933, 10935; KEGG R01954; MetaNetX MNXR95949, MNXR141914

9. 2-(Nomega-L-arginino)succinate arginine-lyase (fumarate-forming), EC 4.3.2.1
   L-Argininosuccinate <=> L-Arginine + Fumarate  (cytosol)
   Genes: argH
   Rhea 24023; KEGG R01086; MetaNetX MNXR95948

10. L-Alanine:NAD+ oxidoreductase (deaminating), EC 1.4.1.1
   H2O + NAD + L-Alanine <=> NADH + NH3 + Pyruvate + H+  (cytosol)
   Genes: ald
   Rhea 18408; KEGG R00396; MetaNetX MNXR95687

Genes: argH, pruA, D3P10_RS09595, glnA, ald, D3P10_RS04455, D3P10_RS09570, gltB, D3P10_RS11725, D3P10_RS01300, D3P10_RS06620